One subsystem of L_lactis_310 (DriesClose/Validation-PaRMMoSaHN), a genome-scale metabolic model of an organism or community that the file does not name: 3 reactions and 3 genes.

reaction | equation | compartment | EC | gene rule | PMID
Isopentenyl-diphosphate delta3-delta2-isomerase | Isopentenyldiphosphate ⇌ DMAPP | cytosol | 5.3.3.2 | MAHDIM_02665 | -
1-Deoxy-D-xylulose-5-phosphate pyruvate-lyase (carboxylating) | H+ + Pyruvate + Glyceraldehyde3-phosphate → CO2 + 1-deoxy-D-xylulose5-phosphate | cytosol | 2.2.1.7, 4.1.3.37 | MAHDIM_08040 or MAHDIM_09425 | -
Isopentenyl phosphate isomerase | Isopentenyl phosphate ⇌ DMAP | cytosol | 5.3.3.2 | MAHDIM_02665 | -

Genes: MAHDIM_02665, MAHDIM_08040, MAHDIM_09425

Subsystem: methylerythritol phosphate pathway II